One subsystem of GCA_900637515.1 (dienerlab/2026_strain_course), a genome-scale metabolic model of an organism or community that the file does not name: 4 reactions and 1 gene.

1. D-glucose-6-phosphate aldose-ketose-isomerase, EC 5.3.1.9
   D-glucose-6-phosphate <=> D-fructose-6-phosphate  (cytosol)
   Genes: LR134375_1_1234
   KEGG R00771; MetaNetX MNXR106678

2. beta-D-Glucose 6-phosphate ketol-isomerase, EC 5.3.1.9
   beta-D-Glucose 6-phosphate <=> D-fructose-6-phosphate  (cytosol)
   Genes: LR134375_1_1234

3. alpha-D-Glucose 6-phosphate ketol-isomerase, EC 5.3.1.9
   D-glucose-6-phosphate <=> beta-D-Glucose 6-phosphate  (cytosol)
   Genes: LR134375_1_1234

4. alpha-D-Glucose 6-phosphate ketol-isomerase, EC 5.3.1.9
   6-O-phosphonato-alpha-D-glucopyranose <=> 6-O-phosphonato-beta-D-fructofuranose  (cytosol)
   Genes: LR134375_1_1234

Subsystem: 1,5-anhydrofructose degradation